One subsystem of BP (cumbof/muODE), a genome-scale metabolic model of an organism or community that the file does not name: 28 reactions and 5 genes.

- CO2 + H2O + Phosphoenolpyruvate → H+ + Phosphate + Oxaloacetate in the cytosol. phosphate:oxaloacetate carboxy-lyase (adding phosphate;phosphoenolpyruvate-forming) (EC 4.1.1.31), encoded by ABXX02000004_1_39.
- H2O + Acetyl-CoA + Oxaloacetate → H+ + CoA + Citrate in the cytosol. acetyl-CoA:oxaloacetate C-acetyltransferase (thioester-hydrolysing) (EC 2.3.3.3, 2.3.3.16, 2.3.3.1), encoded by ABXX02000001_1_128.
- Citrate ⇌ Isocitrate in the cytosol. citrate hydroxymutase (EC 4.2.1.3), encoded by ABXX02000002_1_58.
- NADP + Isocitrate → CO2 + NADPH + 2-Oxoglutarate in the cytosol. Isocitrate:NADP+ oxidoreductase (decarboxylating) (EC 1.1.1.42), encoded by ABXX02000003_1_202.
- NADP + Isocitrate ⇌ H+ + NADPH + Oxalosuccinate in the cytosol. Isocitrate:NADP+ oxidoreductase (decarboxylating) (EC 1.1.1.42), encoded by ABXX02000003_1_202.
- H+ + Oxalosuccinate → CO2 + 2-Oxoglutarate in the cytosol. oxalosuccinate carboxy-lyase (2-oxoglutarate-forming) (EC 1.1.1.42), encoded by ABXX02000003_1_202.
- NADP + D-threo-Isocitric acid ⇌ H+ + NADPH + Oxalosuccinate in the cytosol. Isocitrate:NADP+ oxidoreductase (EC 1.1.1.42), encoded by ABXX02000003_1_202.
- NADP + D-erythro-Isocitric acid ⇌ H+ + NADPH + Oxalosuccinate in the cytosol. Isocitrate:NADP+ oxidoreductase (EC 1.1.1.42), encoded by ABXX02000003_1_202.
- Isocitrate ⇌ H2O + cis-Aconitate in the cytosol. isocitrate hydro-lyase (cis-aconitate-forming) (EC 4.2.1.3), encoded by ABXX02000002_1_58.
- Citrate ⇌ H2O + cis-Aconitate in the cytosol. citrate hydro-lyase (cis-aconitate-forming) (EC 4.2.1.3), encoded by ABXX02000002_1_58.
- D-threo-Isocitric acid ⇌ H2O + cis-Aconitate in the cytosol. isocitrate hydro-lyase (cis-aconitate-forming) (EC 4.2.1.3), encoded by ABXX02000002_1_58.
- D-erythro-Isocitric acid ⇌ H2O + cis-Aconitate in the cytosol. isocitrate hydro-lyase (cis-aconitate-forming) (EC 4.2.1.3), encoded by ABXX02000002_1_58.
- Citrate ⇌ D-threo-Isocitric acid in the cytosol. citrate hydroxymutase (EC 4.2.1.3), encoded by ABXX02000002_1_58.
- NADP + D-threo-Isocitric acid → CO2 + NADPH + 2-Oxoglutarate in the cytosol. Isocitrate:NADP+ oxidoreductase (decarboxylating) (EC 1.1.1.42), encoded by ABXX02000003_1_202.
- Citrate ⇌ D-erythro-Isocitric acid in the cytosol. citrate hydroxymutase (EC 4.2.1.3), encoded by ABXX02000002_1_58.
- NADP + D-erythro-Isocitric acid → CO2 + NADPH + 2-Oxoglutarate in the cytosol. Isocitrate:NADP+ oxidoreductase (decarboxylating) (EC 1.1.1.42), encoded by ABXX02000003_1_202.
- O2 + L-Malate → H2O2 + Oxaloacetate in the cytosol. (S)-Malate:oxygen oxidoreductase (EC 1.1.5.4), no gene assigned.
- L-Malate ⇌ H2O + Fumarate in the cytosol. (S)-malate hydro-lyase (fumarate-forming) (EC 4.2.1.2), no gene assigned.
- Fumarate + Menaquinol 8 → Succinate + Menaquinone 8 in the cytosol. fumarate reductase (EC 1.3.5.1), encoded by ABXX02000007_1_41.
- Succinate + Ubiquinone-8 → Fumarate + Ubiquinol-8 in the cytosol. fumarate reductase complex (i.e. FRD, involved in anaerobic respiration, repressed in aerobic respiration) (EC 1.3.5.1), encoded by ABXX02000007_1_41.
- Fumarate + 2-Demethylmenaquinol 8 → Succinate + 2-Demethylmenaquinone 8 in the cytosol. fumarate reductase (EC 1.3.5.1), encoded by ABXX02000007_1_41.
- Succinate + Ubiquinone-6 → Fumarate + Ubiquinol-6 in the cytosol. Succinic dehydrogenase (EC 1.3.5.1), encoded by ABXX02000007_1_41.
- Fumarate + Menaquinol6 → Succinate + Menaquinone6 in the cytosol. fumarate reductase (EC 1.3.5.1), encoded by ABXX02000007_1_41.
- Fumarate [cytosol] + mql7 [extracellular space] ⇌ Succinate [cytosol] + Menaquinone 7 [extracellular space]. succinate dehydrogenase (menaquinol 7:0 proton) (EC 1.3.5.1), encoded by ABXX02000007_1_41.
- L-Malate + Menaquinone6 → Oxaloacetate + Menaquinol6 in the cytosol. MDH4 (EC 1.1.5.4), no gene assigned.
- Fumarate [cytosol] + methymenaquinol 7 [extracellular space] → Succinate [cytosol] + methylmenaquinone 7 [extracellular space]. succinate dehydrogenase (methylmenaquinol 7: 0proton) (EC 1.3.5.1), encoded by ABXX02000007_1_41.
- L-Malate + Menaquinone 8 → Oxaloacetate + Menaquinol 8 in the cytosol. Malate dehydrogenase (menaquinone 8 as acceptor) (EC 1.1.5.4), no gene assigned.
- L-Malate + Ubiquinone-8 → Oxaloacetate + Ubiquinol-8 in the cytosol. FAD-dependent malate dehydrogenase (EC 1.1.5.4), no gene assigned.

Subsystem: partial TCA cycle (obligate autotrophs)